One subsystem of AGORA2 Staphylococcus aureus M0999, a genome-scale metabolic model of Staphylococcus aureus M0999, version 2.01: 6 reactions and 7 genes.

reaction | equation | compartment | EC | gene rule | PMID
N-acetylglutamate synthase | Acetyl-CoA + L-glutamate => N-acetyl-L-glutamate(2-) + CoA + H+ | cytosol | 2.3.1.1 | 1158706.3.130_19_1.peg or 1158706.3.130_19_1.peg | -
Acetylornithine deacetylase, reversible | N(2)-acetyl-L-ornithine + H2O <=> Acetate + Ornithine | cytosol | 3.5.1.14, 3.5.1.16 | 1158706.3.132.peg or 1158706.3.864_8.peg | -
ornithine carbamoyltransferase | Carbamoyl phosphate + Ornithine <=> L-citrulline + H+ + phosphate | cytosol | 2.1.3.3 | 1158706.3.1074_21.peg or 1158706.3.2540_21.peg | -
N-acetyl-g-glutamyl-phosphate reductase | 2-acetamido-5-oxopentanoate + NADP+ + phosphate <=> N-acetyl-L-gamma-glutamyl phosphate(3-) + H+ + NADPH | cytosol | 1.2.1.38 | 1158706.3.129.peg | -
Arginase | L-arginine + H2O => Ornithine + Urea | cytosol | 3.5.3.1 | U3Y_RS14465 | -
Spermidine Synthase | S-Adenosylmethioninamine + Putrescine => 5-Methylthioadenosine + H+ + Spermidine | cytosol | 2.5.1.16 | - | -

Subsystem: Urea cycle